1196176.3 (emmamglass/PATHGENN): Pentose phosphate pathway
Organism: Listeria monocytogenes serotype 1/2a str. 88-0478
19 reactions and 48 genes.
The model file names no subsystems; reactions are grouped by the subsystem or pathway that their identifiers have in BiGG, VMH, KEGG or MetaCyc, so a group may be only a fragment of its pathway.
The model names genes by KEGG entries, such as lmo:lmo2712. These are probably homologs, not this organism's own genes.

- GLCN + ATP <=> ADP + H+ + 6-Phospho-D-gluconate in the cytosol. Gluconokinase (EC 2.7.1.12), encoded by lmo:lmo2712.
- 6-phospho-D-glucono-1-5-lactone + H2O <=> 6-Phospho-D-gluconate + H+ in the cytosol. 6-Phosphogluconolactonase (EC 3.1.1.31), encoded by lmn:LM5578_0586.
- NADP + 6-Phospho-D-gluconate <=> D-Ribulose5-phosphate + NADPH + CO2 in the cytosol. Phosphogluconate Dehydrogenase (Decarboxylating) (EC 1.1.1.351, 1.1.1.44), encoded by mkr:MKOR_00050 or snu:SPNA45_01674 or lmo:lmo1376.
- ribose-5-phosphate <=> D-Ribulose5-phosphate in the cytosol. 5-phosphoribose isomerase (EC 5.3.1.6), encoded by twi:Thewi_0157 or lmo:lmo2662 or lmn:LM5578_0521 or lmo:lmo0345 or lmn:LM5578_1057 or lmn:LM5578_0816 or lmom:IJ09_11365.
- D-Ribulose5-phosphate <=> D-Xylulose5-phosphate in the cytosol. Erythrose-4-Phosphate Epimerase (EC 5.1.3.1), encoded by lmn:LM5578_2020 or lmn:LM5578_0528 or lmo:lmo0735 or lmn:LM5578_0522 or lmo:lmo2661 or cml:BN424_1535 or lmn:LM5578_0201.
- D-Xylulose5-phosphate + alpha-D-Ribose 5-phosphate <=> Glyceraldehyde3-phosphate + Sedoheptulose7-phosphate in the cytosol. Transketolase (EC 2.2.1.1), encoded by lmn:LM5578_1443 or apv:Apar_0129 or lmn:LM5578_1114 or lmn:LM5578_0377 or lmo:lmo2660 or lmo:lmo1033.
- D-Xylulose5-phosphate + D-Erythrose4-phosphate <=> 6-O-phosphonato-beta-D-fructofuranose + Glyceraldehyde3-phosphate in the cytosol. D-Fructose 6-phosphate:D-glyceraldehyde-3-phosphate glycolaldehyde transferase (EC 2.2.1.1), encoded by lmn:LM5578_1443 or apv:Apar_0129 or lmn:LM5578_1114 or lmn:LM5578_0377 or lmo:lmo2660 or lmo:lmo1033.
- Glyceraldehyde3-phosphate + Sedoheptulose7-phosphate <=> D-fructose-6-phosphate + D-Erythrose4-phosphate in the cytosol. Transaldolase (EC 2.2.1.2), encoded by lmo:lmo0343 or lmo:lmo2743 or aoe:Clos_2596 or carn:FPV25_01390.
- 2-Keto-3-deoxy-6-phosphogluconate <=> Pyruvate + Glyceraldehyde3-phosphate in the cytosol. 2-Dehydro-3-Deoxy-D-Gluconate-6-Phosphate D-Glyceraldehyde-3-Phosphate-Lyase (EC 4.1.2.-, 4.1.2.14), encoded by lmr:LMR479A_2079 or lsg:lse_2550.
- deoxyribose-5-phosphate <=> Acetaldehyde + Glyceraldehyde3-phosphate in the cytosol. 2-Deoxy-D-Ribose-5-Phosphate Acetaldehyde-Lyase (D-Glyceraldehyde-3-Phosphate-Forming) (EC 4.1.2.4), encoded by lmn:LM5578_2197.
- D-arabino-6-Phospho-hex-3-ulose <=> 6-O-phosphonato-beta-D-fructofuranose in the cytosol. D-Arabino-Hex-3-Ulose-6-Phosphate Isomerase (EC 5.3.1.27), encoded by jeo:JMA_08730 or ciu:G4D55_20120.
- Glycerate + ATP <=> ADP + H+ + 2-Phospho-D-glycerate in the cytosol. ATP:(R)-glycerate 2-phosphotransferase (EC 2.7.1.-, 2.7.1.165, 2.7.1.31), encoded by lmn:LM5578_0123 or lmn:LM5578_0025 or caer:CSV91_07250.
- Ribose 1-phosphate <=> alpha-D-Ribose 5-phosphate in the cytosol. Phosphoglucomutase (EC 5.4.2.2, 5.4.2.7), encoded by salx:SALLE_v1c03860 or lmn:LM5578_2670 or lmo:lmo1954.
- D-Ribose + ATP <=> ADP + H+ + ribose-5-phosphate in the cytosol. Ribokinase (EC 2.7.1.15), encoded by pmai:CF386_10705 or pvl:AOB99_08105 or sera:Ser39006_001455 or mbj:KQ51_01759.
- ribose-5-phosphate + ATP <=> AMP + H+ + PRPP in the cytosol. 5-phosphoribose pyrophosphorylase (EC 2.7.6.1), encoded by lmo:lmo0199 or lmo:lmo0509.
- deoxyribose-1-phosphate <=> deoxyribose-5-phosphate in the cytosol. 2-Deoxy-D-ribose 1-phosphate 1,5-phosphomutase (EC 5.4.2.7), encoded by lmo:lmo1954.
- deoxyribose-5-phosphate + ADP + H+ <=> Thyminose + ATP in the cytosol. Deoxyribokinase (EC 2.7.1.15), encoded by pmai:CF386_10705 or pvl:AOB99_08105 or sera:Ser39006_001455 or mbj:KQ51_01759.
- 2-keto-3-deoxygluconate + ATP <=> 2-Dehydro-3-deoxy-D-galactonate 6-phosphate + ADP + H+ in the cytosol. ATP:2-dehydro-3-deoxy-D-gluconate 6-phosphotransferase (EC 2.7.1.45), encoded by sulz:C1J03_17390.
- NADP + beta-D-Glucose 6-phosphate <=> NADPH + H+ + 6-phospho-D-glucono-1-5-lactone in the cytosol. 6-phosphoglucose dehydrogenase (EC 1.1.1.49), encoded by lmn:LM5578_2179.